Cyanoamino acid metabolism in Leminorella grimontii ATCC 33999 = DSM 5078
Subsystem of 1005999.13 (emmamglass/ProbioticsAndWomensHealth), a genome-scale metabolic model of Leminorella grimontii ATCC 33999 = DSM 5078. It holds 5 reactions and 5 genes.
The model file names no subsystems; reactions are grouped by the subsystem or pathway that their identifiers have in BiGG, VMH, KEGG or MetaCyc, so a group may be only a fragment of its pathway.
Gene identifiers with a prefix, such as lri:NCTC12151_03704, appear to be sequence matches in KEGG and can belong to other species.

- L-3-Cyanoalanine + L-Glutamate ⇌ gamma-Glutamyl-beta-cyanoalanine + H2O in the cytosol. (5-Glutamyl)-peptide:amino-acid 5-glutamyltransferase (EC 2.3.2.2), encoded by lri:NCTC12151_03704 or hpaz:K756_11830.
- H2O + (R)-Prunasin ⇌ Mandelonitrile + ALPHA-D-GLUCOSE in the cytosol. (R)-Prunasin beta-D-glucohydrolase (EC 3.2.1.118), encoded by now:GBF35_11770 or noa:BKM31_32915.
- (R)-Prunasin + ALPHA-D-GLUCOSE ⇌ (R)-Amygdalin + H2O in the cytosol. amygdalin beta-glucosidase (EC 3.2.1.117), encoded by now:GBF35_11770 or noa:BKM31_32915.
- alpha-Aminopropiononitrile + 2 H2O + H+ ⇌ NH3 + D-Alanine in the cytosol. alpha-Aminopropiononitrile aminohydrolase (EC 3.5.5.1), encoded by pat:Patl_0189.
- 4-Amino-4-cyanobutanoic acid + 2 H2O ⇌ NH3 + D-Glutamate in the cytosol. gamma-Amino-gamma-cyanobutanoate aminohydrolase (EC 3.5.5.1), encoded by pat:Patl_0189.